SRR9274702.asm1 (Gibbons-Lab/2021_microbiome_course_data): Starch and sucrose metabolism
Organism: an organism or community that the file does not name
13 reactions and 12 genes.
The model file names no subsystems; reactions are grouped by the subsystem or pathway that their identifiers have in BiGG, VMH, KEGG or MetaCyc, so a group may be only a fragment of its pathway.

- Cellobiose + H2O ⇌ 2 D-Glucose in the cytosol. Beta-glucosidase (EC 3.2.1.21, 3.2.1.74), encoded by k141_16_29 or k141_16_51.
- H2O + Maltose 6'-phosphate ⇌ D-Glucose 6-phosphate + D-Glucose in the cytosol. Maltose 6  phosphate glucosidase (EC 3.2.1.122), no gene assigned.
- H2O + Sucrose 6-phosphate → Beta-D-fructose + D-Glucose 6-phosphate in the cytosol. FFSD_2, encoded by k141_26_135.
- 4 ADPglucose → 4 ADP + Glycogen 4 units linear glucan + 4 H+ in the cytosol. Glycogen synthase  ADPGlc   4 units, no gene assigned.
- Glycogen 4 units linear glucan → Branching glycogen 4 units in the cytosol. 1 4 alpha glucan branching enzyme  glyg4n   bglyg4n, encoded by k141_53_156.
- Branching glycogen 4 units + 4 Phosphate → 4 D-Glucose 1-phosphate in the cytosol. Glycogen phosphorylase  4 units, encoded by k141_8_26.
- Branching glycogen 4 units → Glycogen 4 units linear glucan in the cytosol. Glycogen debranching enzyme  bglyg4n   glyg4n, encoded by k141_53_173.
- Glycogen 4 units linear glucan + 4 Phosphate → 4 D-Glucose 1-phosphate in the cytosol. Glycogen phosphorylase  4 units, encoded by k141_8_26.
- Branching glycogen 4 units + H2O → Maltotetraose in the cytosol. Isoamylase, encoded by k141_53_173.
- ATP + Maltose ⇌ ADP + H+ + Alpha-maltose 1-phosphate in the cytosol. RXN-12960, encoded by k141_55_57.
- 2 Alpha-maltose 1-phosphate → Glycogen 4 units linear glucan + 2 Phosphate in the cytosol. Maltosyltransferase  4 units specific, encoded by k141_28_46.
- H2O + Maltose → 2 D-Glucose in the cytosol. Alpha glucosidase (EC 3.2.1.20), encoded by k141_26_90 or k141_3_3 or k141_3_5.
- Maltose + Phosphate → H2O + Maltose 6'-phosphate in the cytosol. MNXR86162, encoded by k141_33_3.